Model Exported from COBRA Toolbox (hongzhonglu/yeast_GEM_multi_omics_analysis): Glycolysis / gluconeogenesis
Organism: Saccharomyces cerevisiae S288C
26 reactions and 42 genes.

1. mitochondrial alcohol dehydrogenase
   acetaldehyde + H+ + NADH → ethanol + NAD  (cytoplasm)
   Genes: ADH4 or ADH3

2. aldehyde dehydrogenase (acetylaldehyde, NAD)
   acetaldehyde + H2O + NAD → acetate + 2 H+ + NADH  (cytoplasm)
   Genes: ALD4

3. D-fructose 1-phosphate D-glyceraldehyde-3-phosphate-lyase
   D-fructose 1-phosphate ⇌ D-glyceraldehyde + dihydroxyacetone phosphate  (cytoplasm)
   Genes: FBA1

4. fructose-bisphosphate aldolase
   D-fructose 1,6-bisphosphate ⇌ dihydroxyacetone phosphate + glyceraldehyde 3-phosphate  (cytoplasm)
   Genes: FBA1

5. sedoheptulose 1,7-bisphosphate D-glyceraldehyde-3-phosphate-lyase
   sedoheptulose 1,7-bisphosphate ⇌ D-erythrose 4-phosphate + dihydroxyacetone phosphate  (cytoplasm)
   Genes: FBA1

6. triose-phosphate isomerase
   dihydroxyacetone phosphate ⇌ glyceraldehyde 3-phosphate  (cytoplasm)
   Genes: TPI1

7. glyceraldehyde-3-phosphate dehydrogenase
   glyceraldehyde 3-phosphate + NAD + phosphate ⇌ 1,3-bisphospho-D-glycerate + H+ + NADH  (cytoplasm)
   Genes: TDH3 or TDH1 or TDH2

8. diphosphoglyceromutase
   1,3-bisphospho-D-glycerate ⇌ 2,3-bisphospho-D-glyceric acid + H+  (cytoplasm)
   Genes: GPM1

9. phosphoglycerate kinase
   1,3-bisphospho-D-glycerate + ADP ⇌ 3-phosphonato-D-glycerate(3-) + ATP  (cytoplasm)
   Genes: PGK1

10. phosphoglycerate mutase
   3-phosphonato-D-glycerate(3-) ⇌ 2-phospho-D-glyceric acid  (cytoplasm)
   Genes: YOR283W or GPM1

11. enolase
   2-phospho-D-glyceric acid ⇌ H2O + phosphoenolpyruvate  (cytoplasm)
   Genes: ERR2 or ENO1 or ENO2 or ERR3 or ERR1

12. pyruvate kinase
   ADP + H+ + phosphoenolpyruvate → ATP + pyruvate  (cytoplasm)
   Genes: CDC19 or PYK2

13. pyruvate decarboxylase
   H+ + pyruvate → acetaldehyde + CO2  (cytoplasm)
   Genes: PDC6 or PDC1 or PDC5

14. aldehyde dehydrogenase (acetaldehyde, NADP)
   acetaldehyde + H2O + NADP(+) → acetate + 2 H+ + NADPH  (cytoplasm)
   Genes: ALD6

15. pyruvate decarboxylase (acetoin-forming)
   acetaldehyde + H+ + pyruvate → (R)-acetoin + CO2  (cytoplasm)
   Genes: PDC6 or PDC1 or PDC5

16. alcohol dehydrogenase, (acetaldehyde to ethanol)
   acetaldehyde + H+ + NADH → ethanol + NAD  (cytoplasm)
   Genes: ADH5 or ADH1

17. acetaldehyde dehydrogenase
   acetaldehyde + H2O + NAD → acetate + 2 H+ + NADH  (cytoplasm)
   Genes: HFD1 or ALD2 or ALD5 or ALD4
   Note: MetaNetX ID curated (PR #220) | KEGG ID curated (PR #220) | model.S(601,851) curated (PR #222)

18. hexokinase (D-fructose:ATP)
   ATP + D-fructose → ADP + D-fructose 6-phosphate + H+  (cytoplasm)
   Genes: NGK1 or HXK1 or HXK2

19. glucose-6-phosphate isomerase
   D-glucose 6-phosphate ⇌ D-fructose 6-phosphate  (cytoplasm)
   Genes: PGI1
   Note: alternative MetaNetX ID MNXR130328 (PR #220)

20. phosphofructokinase
   ATP + D-fructose 6-phosphate → ADP + D-fructose 1,6-bisphosphate + H+  (cytoplasm)
   Genes: PFK1 and PFK2

21. hexokinase (D-glucose:ATP)
   ATP + D-glucose → ADP + D-glucose 6-phosphate + H+  (cytoplasm)
   Genes: NGK1 or GLK1 or HXK1 or HXK2 or EMI2

22. hexokinase (D-mannose:ATP)
   ATP + D-mannose → ADP + D-mannose 6-phosphate + H+  (cytoplasm)
   Genes: NGK1 or HXK1 or HXK2

23. pyruvate dehydrogenase
   CoA + NAD + pyruvate → acetyl-CoA + CO2 + NADH  (cytoplasm)
   Genes: PDB1 and PDA1 and LPD1 and PDX1 and LAT1

24. alpha-D-Glucose 6-phosphate ketol-isomerase
   alpha-D-Glucose 6-phosphate ⇌ beta-D-Glucose 6-phosphate  (cytoplasm)
   Genes: YMR099C
   Note: added after new annotation (PR #142)

25. phosphofructokinase (s7p)
   ATP + sedoheptulose 7-phosphate → ADP + H+ + sedoheptulose 1,7-bisphosphate  (cytoplasm)
   Genes: PFK1 and PFK2

26. sedoheptulose bisphosphatase
   H2O + sedoheptulose 1,7-bisphosphate → phosphate + sedoheptulose 7-phosphate  (cytoplasm)
   Genes: SHB17
   Note: model.S(610,855) curated (PR #222)